Mus musculus (BaloniLab/iMiceBrain): Tyrosine metabolism
Organism: Mus musculus
62 reactions and 46 genes.

1. Triiodothyronine Sulfotransferase (TRIODTHYSULT), EC 2.8.2.1
   3'-Phosphoadenylyl Sulfate + 3,3,5-Triiodo-L-Thyronine → Proton + Adenosine 3,5-Bismonophosphate + Triiodothyronine Sulfate  (cytoplasm)
   Genes: Sult1a1

2. Tyrosine 3-monooxygenase (TYR3MO2)
   Oxygen + 5,6,7,8-Tetrahydrobiopterin + L-Tyrosine → L-Dopa + 4A-Hydroxytetrahydrobiopterin  (cytoplasm)
   Genes: Th

3. 3-Hydroxy-L-tyrosine carboxy-lyase (3HLYTCL), EC 4.1.1.28
   Proton + L-Dopa → Carbon Dioxide + Dopamine  (cytoplasm)
   Genes: Ddc

4. 4-(2-Aminoethyl)-1,2-benzenediol:oxygen oxidoreductase(deaminating)(flavin-containing) (42A12BOOX), EC 1.4.3.21, 1.4.3.4, 1.4.9.2, 1.4.99.4
   Water + Oxygen + Dopamine → Hydrogen Peroxide + Ammonium + 3,4-Dihydroxyphenylacetaldehyde  (cytoplasm)
   Genes: Maob or Aoc3 or Aoc1 or Aoc2 or Maoa

5. Aldehyde dehydrogenase  3 4 dihydroxyphenylacetaldehyde  NAD (34DHALDD), EC 1.2.1.29, 1.2.1.3, 1.2.1.5
   Water + Nicotinamide Adenine Dinucleotide + 3,4-Dihydroxyphenylacetaldehyde → 2 Proton + Nicotinamide Adenine Dinucleotide - Reduced + (3,4-Dihydroxyphenyl)Acetate  (cytoplasm)
   Genes: Aldh3a1 or Aldh3b3 or Aldh3b2 or Aldh1a3 or Aldh3b1

6. 3,4-Dihydroxyphenylacetate:amet O-methyltransferase (34DHPHAMT), EC 2.1.1.6
   (3,4-Dihydroxyphenyl)Acetate + S-Adenosyl-L-Methionine → Proton + S-Adenosyl-L-Homocysteine + Homovanillate  (cytoplasm)
   Genes: Comt

7. 3-Methoxy-4-hydroxyphenylacetaldehyde:NAD+ oxidoreductase (3M4HDXPAC), EC 1.2.1.5
   Water + Nicotinamide Adenine Dinucleotide + (4-Hydroxy-3-Methoxyphenyl)Acetaldehyde ⇌ 2 Proton + Nicotinamide Adenine Dinucleotide - Reduced + Homovanillate  (cytoplasm)
   Genes: Aldh3a1 or Aldh3b1 or Aldh3b3 or Aldh3b2 or Aldh1a3

8. 34DHPLACOX LPAREN NADP RPAREN (34DHPLACOX_NADP), EC 1.2.1.5
   Water + Nicotinamide Adenine Dinucleotide Phosphate + 3,4-Dihydroxyphenylacetaldehyde ⇌ 2 Proton + Nicotinamide Adenine Dinucleotide Phosphate - Reduced + (3,4-Dihydroxyphenyl)Acetate  (cytoplasm)
   Genes: Aldh3b3 or Aldh3b2 or Aldh3b1 or Aldh3a1

9. Dopamine Beta-Monooxygenase (DOPABMO_1)
   Oxygen + Proton + Dopamine + L-Ascorbate → Water + Norepinephrine + Dehydroascorbide  (cytoplasm)
   Genes: Moxd1 or Dbh

10. 4-[(1R)-2-Amino-1-hydroxyethyl]-1,2-benzenediol:oxygen oxidoreductase(deaminating)(flavin-containing) (41R2A1H12BOOX), EC 1.4.3.4
   Water + Oxygen + Norepinephrine → Hydrogen Peroxide + Ammonium + 3,4-Dihydroxymandelaldehyde  (cytoplasm)
   Genes: Maoa or Maob

11. 3,4-Dihydroxyphenylethyleneglycol NAD+ oxidoreductase (34DHOXPEGOX), EC 1.1.1.1
   Proton + Nicotinamide Adenine Dinucleotide - Reduced + 3,4-Dihydroxymandelaldehyde ⇌ Nicotinamide Adenine Dinucleotide + 3,4-Dihydroxyphenylethyleneglycol  (cytoplasm)
   Genes: Adh6b or Adh4 or Adh1 or Adh7 or Adh5 or Adhfe1

12. 3,4-Dihydroxymandelaldehyde:NAD+ oxidoreductase (34DHXMANDACOX), EC 1.2.1.5
   Water + Nicotinamide Adenine Dinucleotide + 3,4-Dihydroxymandelaldehyde → 2 Proton + Nicotinamide Adenine Dinucleotide - Reduced + 3,4-Dihydroxymandelate  (cytoplasm)
   Genes: Aldh3b1 or Aldh3a1 or Aldh1a3

13. 3,4-Dihydroxymandelaldehyde:NADP+ oxidoreductase (34DHXMANDACOX_NADP), EC 1.2.1.5
   Water + Nicotinamide Adenine Dinucleotide Phosphate + 3,4-Dihydroxymandelaldehyde ⇌ 2 Proton + Nicotinamide Adenine Dinucleotide Phosphate - Reduced + 3,4-Dihydroxymandelate  (cytoplasm)
   Genes: Aldh3b1 or Aldh3b3 or Aldh3b2

14. Noradrenaline N-methyltransferase (NORANMT), EC 2.1.1.28
   S-Adenosyl-L-Methionine + Norepinephrine → Proton + S-Adenosyl-L-Homocysteine + Adrenaline  (cytoplasm)
   Genes: Pnmt

15. 4-[(1R)-1-Hydroxy-2-(methylamino)ethyl]-1,2-benzenediol:oxygen oxidoreductase(deaminating)(flavin-containing) (41R1H2MAE12BOOX), EC 1.4.3.4
   Water + Oxygen + Adrenaline → Hydrogen Peroxide + 3,4-Dihydroxymandelaldehyde + Methylammonium  (cytoplasm)
   Genes: Maoa or Maob

16. Methylamine:oxygen oxidoreductase (deaminating) (copper-containing) (MAOX), EC 1.4.3.21, 1.4.3.6
   Water + Oxygen + Methylammonium → Hydrogen Peroxide + Ammonium + Formaldehyde  (cytoplasm)
   Genes: Aoc3 or Aoc1 or Aoc2

17. Formaldehyde dehydrogenase (FALDH), EC 1.1.1.284, 1.2.1.1
   Nicotinamide Adenine Dinucleotide + Reduced Glutathione + Formaldehyde ⇌ Proton + Nicotinamide Adenine Dinucleotide - Reduced + S-Formylglutathionate  (cytoplasm)
   Genes: Adh5

18. S-Formylglutathione hydralase (SFGTHi), EC 3.1.2.12
   Water + S-Formylglutathionate → Proton + Formate + Reduced Glutathione  (cytoplasm)
   Genes: Esd

19. Glutathione Transferase (RE1916C)
   Reduced Glutathione + L-Dopaquinone ⇌ 5-S-Glutathionyl-L-Dopa  (cytoplasm)

20. Glutathione Transferase (RE2296C)
   Reduced Glutathione + Dopamine O-Quinone ⇌ 5-S-Glutathionyl-Dopamine  (cytoplasm)

21. 2, 3-Dihydro-1H-Indole-5, 6-Dione Glutathione Conjugation (DACGST)
   Reduced Glutathione + 2,3-Dihydro-1H-Indole-5,6-Dione ⇌ 4-S-Glutathionyl-5,6-Dihydroxyindoline  (cytoplasm)
   Genes: Gstm7

22. RE2130 (RE2130C)
   Dopamine + Formaldehyde ⇌ Water + 6,7-Dihydroxy-1,2,3,4-Tetrahydroisoquinoline  (cytoplasm)

23. S-Adenosyl-L-methionine:catechol O-methyltransferase (SALMCOM2), EC 2.1.1.6
   S-Adenosyl-L-Methionine + Adrenaline → Proton + S-Adenosyl-L-Homocysteine + Metanephrine  (cytoplasm)
   Genes: Comtd1

24. Norepinephrine Sulfotransferase (NRPPHRSULT)
   3'-Phosphoadenylyl Sulfate + Norepinephrine → Proton + Adenosine 3,5-Bismonophosphate + Sulfate Derivative Of Norepinephrine  (cytoplasm)
   Genes: Sult1a1

25. S-Adenosyl-L-methionine:catechol O-methyltransferase (SALMCOM), EC 2.1.1.6
   S-Adenosyl-L-Methionine + Norepinephrine → Proton + S-Adenosyl-L-Homocysteine + L-Normetanephrine  (cytoplasm)
   Genes: Comt or Comtd1

26. Monoamine oxidase (L-Normetanephrine) (MAOLNOR), EC 1.4.3.4
   Water + Oxygen + L-Normetanephrine → Hydrogen Peroxide + Ammonium + 3-Methoxy-4-Hydroxyphenylglycolaldehyde  (cytoplasm)
   Genes: Maoa or Maob

27. 3-Methoxy-4-hydroxyphenylglycolaldehyde:NAD+ oxidoreductase (3MOX4HOXPGALDOX), EC 1.2.1.5
   Water + Nicotinamide Adenine Dinucleotide + 3-Methoxy-4-Hydroxyphenylglycolaldehyde → 2 Proton + Nicotinamide Adenine Dinucleotide - Reduced + 3-Methoxy-4-Hydroxymandelate  (cytoplasm)
   Genes: Aldh3b3 or Aldh3b2 or Aldh1a3 or Aldh3b1 or Aldh3a1

28. 3-Methoxy-4-hydroxyphenylglycolaldehyde:NADP+ oxidoreductase (3MOX4HOXPGALDOX_NADP), EC 1.2.1.5
   Water + Nicotinamide Adenine Dinucleotide Phosphate + 3-Methoxy-4-Hydroxyphenylglycolaldehyde ⇌ 2 Proton + Nicotinamide Adenine Dinucleotide Phosphate - Reduced + 3-Methoxy-4-Hydroxymandelate  (cytoplasm)
   Genes: Aldh3b3 or Aldh3b2 or Aldh1a3 or Aldh3b1 or Aldh3a1

29. Dopamine:amet O-methyltransferase (DOPAMT), EC 2.1.1.6
   S-Adenosyl-L-Methionine + Dopamine → Proton + S-Adenosyl-L-Homocysteine + 3-Methoxytyramine  (cytoplasm)
   Genes: Comt

30. 3-Methoxytyramine:oxygen oxidoreductase (deaminating) (3MOXTYROX), EC 1.4.3.4
   Water + Oxygen + 3-Methoxytyramine → Hydrogen Peroxide + Ammonium + (4-Hydroxy-3-Methoxyphenyl)Acetaldehyde  (cytoplasm)
   Genes: Maoa or Maob

31. RE1925 (RE1925C)
   3-Methoxytyramine + Acetaldehyde ⇌ Water + N-Methylsalsolinol  (cytoplasm)

32. Dopamine Sulfotransferase (DOPASULT), EC 2.8.2.1
   3'-Phosphoadenylyl Sulfate + Dopamine → Proton + Adenosine 3,5-Bismonophosphate + Dopamine 3-O-Sulfate  (cytoplasm)
   Genes: Sult1a1

33. Peroxidase (RE3095C)
   Hydrogen Peroxide + Dopamine → 2 Water + Dopamine O-Quinone  (cytoplasm)
   Genes: Tpo or Prdx6

34. Dopamine-O-Quinone Cysteine Addition (DOPAOQCYS)
   L-Cysteine + Dopamine O-Quinone → 5-S-Cysteinyldopamine  (cytoplasm)

35. Dopamine 4-O-Sulfotransferase (DOPASULT4)
   3'-Phosphoadenylyl Sulfate + Dopamine → Proton + Adenosine 3,5-Bismonophosphate + Dopamine 4-O-Sulphate  (cytoplasm)
   Genes: Sult1a1

36. Dopamine 4-O-Glucuronidation (UDPG4DOPA)
   Dopamine + Uridine-5'-Diphosphate-Glucuronate → Proton + Uridine Diphosphate + Dopamine-4-O-Glucuronide  (cytoplasm)
   Genes: (Chpf and Chsy1) or Chsy3 or Csgalnact2 or Csgalnact1

37. Dopamine 3-O-Glucuronidation (UDPG3DOPA)
   Dopamine + Uridine-5'-Diphosphate-Glucuronate → Proton + Uridine Diphosphate + Dopamine-3-O-Glucuronide  (cytoplasm)
   Genes: (Chpf and Chsy1) or Chsy3 or Csgalnact2 or Csgalnact1

38. Tyrosinase: Dopamine Oxidation (TYRDOPOX)
   Oxygen + 2 Dopamine → 2 Water + 2 Dopamine O-Quinone  (cytoplasm)
   Genes: Tyr

39. Tyrosine:dopa oxidase (dopaquinone producing 2) (TYRDOPO3), EC 1.14.18.1
   Oxygen + 2 L-Dopa → 2 Water + 2 L-Dopaquinone  (cytoplasm)
   Genes: Tyr

40. RE1915C
   L-Cysteine + L-Dopaquinone ⇌ 5-S-Cysteinyldopa  (cytoplasm)

41. L-Tyrosine carboxy-lyase (TYRCBOX), EC 4.1.1.25, 4.1.1.28
   Proton + L-Tyrosine → Carbon Dioxide + Tyramine  (cytoplasm)
   Genes: Ddc

42. Tyramine Sulfotransferase (TYMSULT)
   3'-Phosphoadenylyl Sulfate + Tyramine → Proton + Adenosine 3,5-Bismonophosphate + Tyramine O-Sulfate  (cytoplasm)
   Genes: Sult1a1

43. Tyramine:oxygen oxidoreductase(deaminating)(flavin-containing) (cytosol) (TYROXDAc), EC 1.4.3.21, 1.4.3.22, 1.4.3.4, 1.4.9.2, 1.4.99.4
   Water + Oxygen + Tyramine → Hydrogen Peroxide + Ammonium + (4-Hydroxyphenyl)Acetaldehyde  (cytoplasm)
   Genes: Maoa or Maob

44. 4HOXPACDOX LPAREN NADP RPAREN (4HOXPACDOX_NADP), EC 1.2.1.5
   Water + Nicotinamide Adenine Dinucleotide Phosphate + (4-Hydroxyphenyl)Acetaldehyde ⇌ 2 Proton + Nicotinamide Adenine Dinucleotide Phosphate - Reduced + 4-Hydroxyphenylacetate  (cytoplasm)
   Genes: Aldh3b3 or Aldh3b2 or Aldh1a3 or Aldh3b1 or Aldh3a1

45. Tyrosine:dopa oxidase (TYRDOPO), EC 1.14.18.1
   Oxygen + 2 L-Tyrosine → 2 L-Dopa  (cytoplasm)
   Genes: Tyr

46. Tyrosine transaminase  irreversible  mitochondrial (TYRTAim), EC 2.6.1.1, 2.6.1.5, 2.6.1.57, 2.6.1.9
   3-(4-Hydroxyphenyl)Pyruvate + L-Glutamate ⇌ 2-Oxoglutarate + L-Tyrosine  (mitochondrion)
   Genes: Tat or Got2

47. Steryl-Sulfatase (RE0916C)
   Water + 3,5-Diiodo-L-Thyronine 4-O-Sulfate ⇌ Proton + Sulfate + 3,5-Diiodo-L-Thyronine  (cytoplasm)

48. Steryl-Sulfatase (RE0908C)
   Water + 3,3-Diiodo-L-Thyronine 4-O-Sulfate ⇌ Proton + Sulfate + 3,3-Diiodo-L-Thyronine  (cytoplasm)

49. RE0912 (RE0912C)
   3'-Phosphoadenylyl Sulfate + 3,3-Diiodo-L-Thyronine → Proton + Adenosine 3,5-Bismonophosphate + 3,3-Diiodo-L-Thyronine 4-O-Sulfate  (cytoplasm)
   Genes: Sult4a1 or Sult1a1

50. Steryl-Sulfatase (RE0918C)
   Water + 3-Monoiodo-L-Thyronine 4-O-Sulfate ⇌ Proton + Sulfate + 3-Monoiodo-L-Thyronine  (cytoplasm)

51. Formation of Tyraminium (TYMc)
   Oxygen + Proton + Nicotinamide Adenine Dinucleotide Phosphate - Reduced + 2-Phenylethanaminium → Water + Nicotinamide Adenine Dinucleotide Phosphate + Tyramine  (cytoplasm)

52. Tyrosine transaminase (TYRTA), EC 2.6.1.1, 2.6.1.5, 2.6.1.57, 2.6.1.9
   2-Oxoglutarate + L-Tyrosine ⇌ 3-(4-Hydroxyphenyl)Pyruvate + L-Glutamate  (cytoplasm)
   Genes: Got1 or Tat

53. 4 Hydroxyphenylpyruvateoxygen oxidoreductase (34HPPOR), EC 1.13.11.27
   Oxygen + 3-(4-Hydroxyphenyl)Pyruvate → Carbon Dioxide + Homogentisate  (cytoplasm)
   Genes: Hpd

54. Homogentisateoxygen 1 2 oxidoreductase  decyclizing (HGNTOR), EC 1.13.11.5
   Oxygen + Homogentisate → Proton + 4-Maleylacetoacetate  (cytoplasm)
   Genes: Hgd

55. Maleylacetoacetate isomerase (MACACI), EC 5.2.1.2
   4-Maleylacetoacetate → 4-Fumarylacetoacetate  (cytoplasm)
   Genes: Gstz1

56. Fumarylacetoacetase (FUMAC), EC 3.7.1.2
   Water + 4-Fumarylacetoacetate → Proton + Acetoacetate + Fumarate  (cytoplasm)
   Genes: Fah

57. Formation of Vanilpyruvic Acid from Vanilalanine (VANILPYRc)
   2-Oxoglutarate + 3-O-Methyldopa ⇌ L-Glutamate + Vanilpyruvic Acid  (cytoplasm)
   Genes: Gpt or Gpt2

58. Gamma-Glutamyltransferase (GGTe_1)
   Water + 5-S-Glutathionyl-L-Dopa ⇌ L-Glutamate + 5-S-Cysteinylglycine Dopa  (extracellular)
   Genes: Ggt5

59. Cysteinylglycine Dipeptidase (CYSGLYPTASEe_1)
   Water + 5-S-Cysteinylglycine Dopa → Glycine + 5-S-Cysteinyldopa  (extracellular)

60. Dt-Diaphorase: NADP Quinone Oxireductase (NADPQNOXR)
   Proton + Nicotinamide Adenine Dinucleotide Phosphate - Reduced + 2,3-Dihydro-1H-Indole-5,6-Dione → Nicotinamide Adenine Dinucleotide Phosphate + Leukoaminochrome  (cytoplasm)
   Genes: Nqo1

61. Dt-Diaphorase: NAD Quinone Oxireductase (NADQNOXR)
   Proton + Nicotinamide Adenine Dinucleotide - Reduced + 2,3-Dihydro-1H-Indole-5,6-Dione → Nicotinamide Adenine Dinucleotide + Leukoaminochrome  (cytoplasm)
   Genes: Nqo1

62. 2, 3-Dihydro-1H-Indole-5, 6-Dione Tautomerization (DACT)
   2,3-Dihydro-1H-Indole-5,6-Dione ⇌ Dopaminochrome  (cytoplasm)

Genes: Adh6b, Adh4, Adh1, Adh7, Adh5, Adhfe1, Comt, Aldh3a1, Aldh3b3, Aldh3b2, Aldh1a3, Aldh3b1, Hpd, Ddc, Maoa, Maob, Aoc3, Aoc1, Aoc2, Moxd1, Dbh, Sult1a1, Fah, Hgd, Gstz1, Pnmt, Comtd1, Esd, Th, Tyr, Tat, Got2, Sult4a1, Tpo, Prdx6, Got1, Gpt, Gpt2, Chpf, Chsy1, Chsy3, Csgalnact2, Csgalnact1, Ggt5, Nqo1, Gstm7